miBC2022_Adlercreutzia_murintestinalis_DSM112345-draft (thh32/MiMiC2): phosphatidylcholine biosynthesis II
Organism: an organism or community that the file does not name
6 reactions and 2 genes.

1. CTP:choline-phosphate cytidylyltransferase (rxn01380_c0), EC 2.7.7.15
   CTP + Phosphocholine ⇌ PPi + CDPcholine  (cytosol)
   Genes: NODE_28_length_19413_cov_16.402462_1852_3414

2. CDP-choline:1,2-diacyl-sn-glycerol cholinephosphotransferase (rxn05971_c0), EC 2.7.8.2, 2.7.8.16
   CDPcholine + 1,2-Diacyl-sn-glycerol → H+ + CMP + Lecithin  (cytosol)
   Genes: NODE_22_length_35491_cov_15.576947_11253_10330

3. CDP-choline:1-alkyl-2-acetylglycerol cholinephosphotransferase (rxn06652_c0), EC 2.7.8.2, 2.7.8.16
   CDPcholine + 1-Alkyl-2-acetyl-sn-glycerol ⇌ H+ + CMP + 2-Acetyl-1-alkyl-sn-glycero-3-phosphocholine  (cytosol)
   Genes: NODE_22_length_35491_cov_15.576947_11253_10330

4. rxn07266 (rxn07266_c0), EC 2.7.8.2, 2.7.8.16
   CDPcholine + 1-Alkyl-2-acylglycerol ⇌ H+ + CMP + 1-Radyl-2-acyl-sn-glycero-3-phosphocholine  (cytosol)
   Genes: NODE_22_length_35491_cov_15.576947_11253_10330

5. CTP:choline-phosphate cytidylyltransferase (rxn01885_c0), EC 2.7.7.15
   CTP + 2-Trimethylaminoethylphosphonate ⇌ PPi + CMP-2-trimethylaminoethylphosphonate  (cytosol)
   Genes: NODE_28_length_19413_cov_16.402462_1852_3414

6. CMP-N-trimethyl-2-aminoethylphosphonate:1,2-diacylglycerol cholinephosphotransferase (rxn06812_c0), EC 2.7.8.2, 2.7.8.16
   CMP-2-trimethylaminoethylphosphonate + 1,2-Diacyl-sn-glycerol ⇌ H+ + CMP + Diacylglyceryl-2-trimethylaminoethylphosphonate  (cytosol)
   Genes: NODE_22_length_35491_cov_15.576947_11253_10330

Genes: NODE_28_length_19413_cov_16.402462_1852_3414, NODE_22_length_35491_cov_15.576947_11253_10330